D-Amino acid metabolism - Pseudomonas ogarae F113
KEGG pathway pfe00470
Organism: Pseudomonas ogarae F113 (Prokaryotes > Bacteria > other Gammaproteobacteria > Pseudomonas)
The steps and any description are KEGG's general ones. This genome's genes are matched to them by orthology.
Class: Metabolism > Metabolism of other amino acids

[D-Arginine racemization, D-arginine => L-arginine (module M00947, complete in this genome)]
(1) D-Arginine => 5-Guanidino-2-oxopentanoate. D-Arginine + Acceptor + H2O <=> 5-Guanidino-2-oxopentanoate + Ammonia + Reduced acceptor (R11018, EC 1.4.99.6). Catalysed by D-arginine dehydrogenase: PSF113_4743, PSF113_4854.
(2) 5-Guanidino-2-oxopentanoate => L-Arginine. 5-Guanidino-2-oxopentanoate + NADH + H+ + Ammonia <=> L-Arginine + NAD+ + H2O (R11031, EC 1.4.1.25). Catalysed by L-arginine dehydrogenase: PSF113_4742. Alternatively: 5-Guanidino-2-oxopentanoate + NADPH + H+ + Ammonia <=> L-Arginine + NADP+ + H2O (R11032, EC 1.4.1.25). Catalysed by L-arginine dehydrogenase: PSF113_4742.

[Hydroxyproline degradation, trans-4-hydroxy-L-proline => 2-oxoglutarate (module M00948, complete in this genome)]
(1) Hydroxyproline <=> cis-4-Hydroxy-D-proline (R03296, EC 5.1.1.8). Catalysed by 4-hydroxyproline epimerase: PSF113_3730.
(2) cis-4-Hydroxy-D-proline => 1-Pyrroline-4-hydroxy-2-carboxylate. cis-4-Hydroxy-D-proline + Acceptor <=> 1-Pyrroline-4-hydroxy-2-carboxylate + Reduced acceptor (R11428, EC 1.5.99.-). Catalysed by D-hydroxyproline dehydrogenase subunit beta: PSF113_3729; D-hydroxyproline dehydrogenase subunit alpha: PSF113_3727; D-hydroxyproline dehydrogenase subunit gamma: PSF113_2805.
(3) 1-Pyrroline-4-hydroxy-2-carboxylate => 2,5-Dioxopentanoate. 1-Pyrroline-4-hydroxy-2-carboxylate + H2O <=> 2,5-Dioxopentanoate + Ammonia (R02280, EC 3.5.4.22). Catalysed by 1-pyrroline-4-hydroxy-2-carboxylate deaminase: PSF113_3719.
(4) 2,5-Dioxopentanoate => 2-Oxoglutarate. 2,5-Dioxopentanoate + NADP+ + H2O <=> 2-Oxoglutarate + NADPH + H+ (R00264, EC 1.2.1.26). Catalysed by 2,5-dioxopentanoate dehydrogenase: PSF113_3648.

[Further reactions]
L-Alanine <=> D-Alanine (R00401, EC 5.1.1.1). Catalysed by alanine racemase: dadX (PSF113_5744).
D-Alanine => D-Alanyl-D-alanine. ATP + 2 D-Alanine <=> ADP + Orthophosphate + D-Alanyl-D-alanine (R01150, EC 6.3.2.4). Catalysed by D-alanine-D-alanine ligase: PSF113_4781.
L-Aspartate <=> D-Aspartate (R00491, EC 5.1.1.13). Catalysed by aspartate racemase: PSF113_3947.
D-Glutamine => D-Glutamate. D-Glutamine + H2O <=> D-Glutamate + Ammonia (R01579, EC 3.5.1.2). Catalysed by glutaminase: PSF113_3216.
D-Glutamate => UDP-N-acetylmuramoyl-L-alanyl-D-glutamate. ATP + UDP-N-acetylmuramoyl-L-alanine + D-Glutamate <=> ADP + Orthophosphate + UDP-N-acetylmuramoyl-L-alanyl-D-glutamate (R02783, EC 6.3.2.9). Catalysed by UDP-N-acetylmuramoylalanine--D-glutamate ligase: PSF113_4785.
L-Glutamate <=> D-Glutamate (R00260, EC 5.1.1.3). Catalysed by glutamate racemase: PSF113_0453a, PSF113_4923.
D-Cysteine => Pyruvate. D-Cysteine + H2O <=> Hydrogen sulfide + Ammonia + Pyruvate (R01874, EC 4.4.1.15). Catalysed by D-cysteine desulfhydrase: dcyD (PSF113_0270).
LL-2,6-Diaminoheptanedioate <=> meso-2,6-Diaminoheptanedioate (R02735, EC 5.1.1.7). Catalysed by diaminopimelate epimerase: PSF113_1871, PSF113_4084, dapF (PSF113_5718).
meso-2,6-Diaminoheptanedioate => L-Lysine. meso-2,6-Diaminoheptanedioate <=> L-Lysine + CO2 (R00451, EC 4.1.1.20). Catalysed by diaminopimelate decarboxylase: lysA (PSF113_5717).

[Compounds on the reference map, across all species]
Pyruvate; L-Glutamate; 2-Oxoglutarate; Oxaloacetate; Glycine; L-Alanine; L-Lysine; L-Aspartate; L-Arginine; L-Glutamine; L-Serine; L-Methionine; L-Ornithine; L-Phenylalanine; Acetaldehyde; L-Cysteine; D-Alanine; Putrescine; L-Histidine; L-Proline; Phenylpyruvate; L-Threonine; D-Glutamate; D-Aspartate; 5-Aminopentanoate; 2,5-Dioxopentanoate; D-Ornithine; N-Acetyl-L-glutamate; LL-2,6-Diaminoheptanedioate; meso-2,6-Diaminoheptanedioate; UDP-N-acetylmuramoyl-L-alanyl-D-glutamate; D-Lysine; D-Serine; D-Proline; D-Arginine; D-Cysteine; D-Glutamine; D-Threonine; D-Methionine; D-Alanyl-D-alanine; 5-Amino-2-oxopentanoic acid; Hydroxyproline; 4-Methylthio-2-oxobutanoic acid; Bacitracin; Cadaverine; D-Lombricine; 5-Oxo-D-proline; D-Phenylalanine; N-Phospho-D-lombricine; 6-Amino-2-oxohexanoate; 2-Amino-4-oxopentanoic acid; cis-4-Hydroxy-D-proline; 1-Pyrroline-2-carboxylate; 5-Guanidino-2-oxopentanoate; 5-D-Glutamyl-D-glutamyl-peptide; (2R,4S)-2,4-Diaminopentanoate; O-D-Alanyl-poly(ribitol phosphate); 1-Pyrroline-4-hydroxy-2-carboxylate; D-Alanyl-alanyl-poly(glycerolphosphate); (2R,5S)-2,5-Diaminohexanoate; N-Acetyl-D-phenylalanine; 2-Amino-5-oxohexanoate; Linatine; 2-Oxo-4-hydroxy-5-aminovalerate; Pyrrole-2-carboxylate; D-Histidine; Staphylopine; (2S)-2-Amino-4-{[(1R)-1-carboxy-2-(1H-imidazol-4-yl)ethyl]amino}butanoate; N-Acetyl-D-glutamate

[Modules complete in this genome]
D-Arginine racemization, D-arginine => L-arginine (M00947)
Hydroxyproline degradation, trans-4-hydroxy-L-proline => 2-oxoglutarate (M00948)

[Related pathways]
Glycolysis / Gluconeogenesis; Citrate cycle (TCA cycle); Alanine, aspartate and glutamate metabolism; Glycine, serine and threonine metabolism; Cysteine and methionine metabolism; Lysine biosynthesis; Lysine degradation; Arginine and proline metabolism; Histidine metabolism; Phenylalanine metabolism; Peptidoglycan biosynthesis; Pyruvate metabolism
